# Metabolic pathways - Microbacterium sp. PAMC21962
KEGG pathway micp01100
Organism: Microbacterium sp. PAMC21962 (Prokaryotes > Bacteria > Actinomycetota > Microbacterium)
Derived from the reference map by orthology, which does not show that the pathway is active here.
Only part of this genome's gene assignments is listed here.
Class: Pathway map

[UDP-GlcNAc biosynthesis, prokaryotes, Fru-6P => UDP-GlcNAc (module M00909, complete in this genome)]
1) D-Fructose 6-phosphate <=> D-Glucosamine 6-phosphate. Reaction R00768.
2) D-Glucosamine 6-phosphate <=> alpha-D-Glucosamine 1-phosphate. Reaction R02060.
3) alpha-D-Glucosamine 1-phosphate <=> N-Acetyl-alpha-D-glucosamine 1-phosphate. Acetyl-CoA + alpha-D-Glucosamine 1-phosphate <=> CoA + N-Acetyl-alpha-D-glucosamine 1-phosphate (R05332, EC 2.3.1.157). Catalysed by bifunctional UDP-N-acetylglucosamine pyrophosphorylase / glucosamine-1-phosphate N-acetyltransferase: glmU (KY498_05380).
4) N-Acetyl-alpha-D-glucosamine 1-phosphate <=> UDP-N-acetyl-alpha-D-glucosamine. UTP + N-Acetyl-alpha-D-glucosamine 1-phosphate <=> Diphosphate + UDP-N-acetyl-alpha-D-glucosamine (R00416, EC 2.7.7.23). Catalysed by bifunctional UDP-N-acetylglucosamine pyrophosphorylase / glucosamine-1-phosphate N-acetyltransferase: glmU.

[Pentose phosphate pathway, oxidative phase, glucose-6P => ribulose-5P (module M00006, partly present)]
1) beta-D-Glucose 6-phosphate <=> D-Glucono-1,5-lactone 6-phosphate. Reaction R02736 or R10907.
2) D-Glucono-1,5-lactone 6-phosphate <=> 6-Phospho-D-gluconate. Reaction R02035.
3) 6-Phospho-D-gluconate <=> D-Ribulose 5-phosphate. 6-Phospho-D-gluconate + NADP+ <=> D-Ribulose 5-phosphate + CO2 + NADPH + H+ (R01528, EC 1.1.1.44). Catalysed by 6-phosphogluconate dehydrogenase: gndA (KY498_05320). Alternatively: 6-Phospho-D-gluconate + NAD+ <=> D-Ribulose 5-phosphate + CO2 + NADH + H+ (R10221, EC 1.1.1.343). Catalysed by 6-phosphogluconate dehydrogenase: gndA.

[Further reactions]
Acetaldehyde <=> Acetyl-CoA. Acetaldehyde + CoA + NAD+ <=> Acetyl-CoA + NADH + H+ (R00228, EC 1.2.1.10). Catalysed by acetaldehyde dehydrogenase / alcohol dehydrogenase: adhE (KY498_00745).
Succinate <=> Succinyl-CoA. ATP + Succinate + CoA <=> ADP + Orthophosphate + Succinyl-CoA (R00405, EC 6.2.1.5). Catalysed by succinyl-CoA synthetase alpha subunit: sucD (KY498_14635); succinyl-CoA synthetase beta subunit: sucC (KY498_14630).
6-(Hydroxymethyl)-7,8-dihydropterin <=> 6-Hydroxymethyl-7,8-dihydropterin diphosphate. ATP + 6-(Hydroxymethyl)-7,8-dihydropterin <=> AMP + 6-Hydroxymethyl-7,8-dihydropterin diphosphate (R03503, EC 2.7.6.3). Catalysed by 2-amino-4-hydroxy-6-hydroxymethyldihydropteridine diphosphokinase: folK (KY498_13075).
6-(Hydroxymethyl)-7,8-dihydropterin <=> Dihydropteroate. 6-(Hydroxymethyl)-7,8-dihydropterin + 4-Aminobenzoate <=> Dihydropteroate + H2O (R03066, EC 2.5.1.15). Catalysed by dihydropteroate synthase: folP (KY498_13065).
6-Hydroxymethyl-7,8-dihydropterin diphosphate <=> Dihydropteroate. 6-Hydroxymethyl-7,8-dihydropterin diphosphate + 4-Aminobenzoate <=> Diphosphate + Dihydropteroate (R03067, EC 2.5.1.15). Catalysed by dihydropteroate synthase: folP.
5'-Phosphoribosyl-N-formylglycinamide <=> 2-(Formamido)-N1-(5'-phosphoribosyl)acetamidine. ATP + 5'-Phosphoribosyl-N-formylglycinamide + L-Glutamine + H2O <=> ADP + Orthophosphate + 2-(Formamido)-N1-(5'-phosphoribosyl)acetamidine + L-Glutamate (R04463, EC 6.3.5.3). Catalysed by phosphoribosylformylglycinamidine synthase subunit PurL: purL (KY498_12470).
2-(Formamido)-N1-(5'-phosphoribosyl)acetamidine <=> Aminoimidazole ribotide. ATP + 2-(Formamido)-N1-(5'-phosphoribosyl)acetamidine <=> ADP + Orthophosphate + Aminoimidazole ribotide (R04208, EC 6.3.3.1). Catalysed by phosphoribosylformylglycinamidine cyclo-ligase: purM (KY498_12610).
Phosphoenolpyruvate <=> Pyruvate. ATP + Pyruvate <=> ADP + Phosphoenolpyruvate (R00200, EC 2.7.1.40). Catalysed by pyruvate kinase: pyk (KY498_01670).
L-Glutamate <=> L-Glutamyl-tRNA(Glu). tRNA(Glu) + L-Glutamate + ATP <=> L-Glutamyl-tRNA(Glu) + Diphosphate + AMP (R05578, EC 6.1.1.17). Catalysed by glutamyl-tRNA synthetase: gltX (KY498_03810).
Glycine <=> Ammonia. Glycine + Tetrahydrofolate + NAD+ <=> 5,10-Methylenetetrahydrofolate + Ammonia + CO2 + NADH + H+ (R01221, EC 1.4.1.27). Catalysed by dihydrolipoyl dehydrogenase: lpdA (KY498_00805), lpdA (KY498_02240).
GTP <=> 2,5-Diamino-6-(5-phospho-D-ribosylamino)pyrimidin-4(3H)-one. GTP + 4 H2O <=> Formate + 2,5-Diamino-6-(5-phospho-D-ribosylamino)pyrimidin-4(3H)-one + 2 Orthophosphate (R00425, EC 3.5.4.25). Catalysed by 3,4-dihydroxy 2-butanone 4-phosphate synthase / GTP cyclohydrolase II: ribA (KY498_15125).
D-Ribulose 5-phosphate <=> L-3,4-Dihydroxybutan-2-one 4-phosphate. D-Ribulose 5-phosphate <=> L-3,4-Dihydroxybutan-2-one 4-phosphate + Formate (R07281, EC 4.1.99.12). Catalysed by 3,4-dihydroxy 2-butanone 4-phosphate synthase / GTP cyclohydrolase II: ribA.
Thiamin monophosphate <=> Thiamin diphosphate. ATP + Thiamin monophosphate <=> ADP + Thiamin diphosphate (R00617, EC 2.7.4.16). Catalysed by thiamine-monophosphate kinase: thiL (KY498_03650).
(2S,4S)-4-Hydroxy-2,3,4,5-tetrahydrodipicolinate <=> 2,3,4,5-Tetrahydrodipicolinate. 2,3,4,5-Tetrahydrodipicolinate + NAD+ + H2O <=> (2S,4S)-4-Hydroxy-2,3,4,5-tetrahydrodipicolinate + NADH + H+ (R04198, EC 1.17.1.8). Catalysed by 4-hydroxy-tetrahydrodipicolinate reductase: dapB (KY498_00080).
(2S,4S)-4-Hydroxy-2,3,4,5-tetrahydrodipicolinate <=> 2,3,4,5-Tetrahydrodipicolinate. 2,3,4,5-Tetrahydrodipicolinate + NADP+ + H2O <=> (2S,4S)-4-Hydroxy-2,3,4,5-tetrahydrodipicolinate + NADPH + H+ (R04199, EC 1.17.1.8). Catalysed by 4-hydroxy-tetrahydrodipicolinate reductase: dapB.
LL-2,6-Diaminoheptanedioate <=> meso-2,6-Diaminoheptanedioate (R02735, EC 5.1.1.7). Catalysed by diaminopimelate epimerase: dapF (KY498_00185).
2,3,4,5-Tetrahydrodipicolinate <=> N-Succinyl-2-L-amino-6-oxoheptanedioate. Succinyl-CoA + 2,3,4,5-Tetrahydrodipicolinate + H2O <=> CoA + N-Succinyl-2-L-amino-6-oxoheptanedioate (R04365, EC 2.3.1.117). Catalysed by 2,3,4,5-tetrahydropyridine-2,6-dicarboxylate N-succinyltransferase: dapD (KY498_04760).
(2S,3R)-3-Hydroxybutane-1,2,3-tricarboxylate <=> Succinate. (2S,3R)-3-Hydroxybutane-1,2,3-tricarboxylate <=> Pyruvate + Succinate (R00409, EC 4.1.3.30). Catalysed by methylisocitrate lyase: prpB (KY498_09795).
ADP <=> dADP. dADP + Thioredoxin disulfide + H2O <=> Thioredoxin + ADP (R02017, EC 1.17.4.1). Catalysed by ribonucleoside-diphosphate reductase alpha chain: nrdE (KY498_05680).
GDP <=> dGDP. dGDP + Thioredoxin disulfide + H2O <=> GDP + Thioredoxin (R02019, EC 1.17.4.1). Catalysed by ribonucleoside-diphosphate reductase alpha chain: nrdE.
CDP <=> dCDP. dCDP + Thioredoxin disulfide + H2O <=> Thioredoxin + CDP (R02024, EC 1.17.4.1). Catalysed by ribonucleoside-diphosphate reductase alpha chain: nrdE.
UDP <=> dUDP. dUDP + Thioredoxin disulfide + H2O <=> Thioredoxin + UDP (R02018, EC 1.17.4.1). Catalysed by ribonucleoside-diphosphate reductase alpha chain: nrdE.
Enzyme N6-(dihydrolipoyl)lysine <=> Enzyme N6-(lipoyl)lysine. Enzyme N6-(dihydrolipoyl)lysine + NAD+ <=> Enzyme N6-(lipoyl)lysine + NADH + H+ (R07618, EC 1.8.1.4). Catalysed by dihydrolipoyl dehydrogenase: lpdA.
2-C-Methyl-D-erythritol 2,4-cyclodiphosphate <=> 1-Hydroxy-2-methyl-2-butenyl 4-diphosphate. 2-C-Methyl-D-erythritol 2,4-cyclodiphosphate + 2 Reduced ferredoxin <=> 1-Hydroxy-2-methyl-2-butenyl 4-diphosphate + H2O + 2 Oxidized ferredoxin (R08689, EC 1.17.7.1). Catalysed by (E)-4-hydroxy-3-methylbut-2-enyl-diphosphate synthase: ispG (KY498_16195).
2-C-Methyl-D-erythritol 2,4-cyclodiphosphate <=> 1-Hydroxy-2-methyl-2-butenyl 4-diphosphate. 1-Hydroxy-2-methyl-2-butenyl 4-diphosphate + H2O + Oxidized flavodoxin <=> 2-C-Methyl-D-erythritol 2,4-cyclodiphosphate + Reduced flavodoxin (R10859, EC 1.17.7.3). Catalysed by (E)-4-hydroxy-3-methylbut-2-enyl-diphosphate synthase: ispG.
N-Acetyl-L-glutamate 5-phosphate <=> N-Acetyl-L-glutamate 5-semialdehyde. N-Acetyl-L-glutamate 5-semialdehyde + Orthophosphate + NADP+ <=> N-Acetyl-L-glutamate 5-phosphate + NADPH + H+ (R03443, EC 1.2.1.38). Catalysed by N-acetyl-gamma-glutamyl-phosphate reductase: argC (KY498_00365).
L-Citrulline + L-Aspartate <=> N-(L-Arginino)succinate. ATP + L-Citrulline + L-Aspartate <=> AMP + Diphosphate + N-(L-Arginino)succinate (R01954, EC 6.3.4.5). Catalysed by argininosuccinate synthase: argG (KY498_12370).
2-Dehydro-3-deoxy-D-arabino-heptonate 7-phosphate <=> 3-Dehydroquinate. 2-Dehydro-3-deoxy-D-arabino-heptonate 7-phosphate <=> 3-Dehydroquinate + Orthophosphate (R03083, EC 4.2.3.4). Catalysed by 3-dehydroquinate synthase: aroB (KY498_01860).
Acetate <=> Acetyl-CoA. ATP + Acetate + CoA <=> AMP + Diphosphate + Acetyl-CoA (R00235, EC 6.2.1.1). Catalysed by acetyl-CoA synthetase: acs (KY498_07235).
Orotate + 5-Phospho-alpha-D-ribose 1-diphosphate <=> Orotidine 5'-phosphate. Orotidine 5'-phosphate + Diphosphate <=> Orotate + 5-Phospho-alpha-D-ribose 1-diphosphate (R01870, EC 2.4.2.10). Catalysed by orotate phosphoribosyltransferase: pyrE (KY498_10435).
L-Threonine <=> 2-Oxobutanoate. L-Threonine <=> 2-Oxobutanoate + Ammonia (R00996, EC 4.3.1.19). Catalysed by threonine dehydratase: ilvA (KY498_05125).
dTMP <=> dTDP. ATP + dTMP <=> ADP + dTDP (R02094, EC 2.7.4.9). Catalysed by dTMP kinase: tmk (KY498_07200).
L-Serine <=> Pyruvate. L-Serine <=> Pyruvate + Ammonia (R00220, EC 4.3.1.19). Catalysed by threonine dehydratase: ilvA.
dTDP-glucose <=> dTDP-4-oxo-6-deoxy-D-glucose. dTDP-glucose <=> dTDP-4-oxo-6-deoxy-D-glucose + H2O (R06513, EC 4.2.1.46). Catalysed by dTDP-glucose 4,6-dehydratase: rfbB (KY498_15450).
Dihydrolipoylprotein <=> Lipoylprotein. Dihydrolipoylprotein + NAD+ <=> Lipoylprotein + NADH + H+ (R03815, EC 1.8.1.4). Catalysed by dihydrolipoyl dehydrogenase: lpdA.
UDP-alpha-D-galactose <=> UDP-glucose. UDP-glucose <=> UDP-alpha-D-galactose (R00291, EC 5.1.3.2). Catalysed by UDP-glucose 4-epimerase: galE (KY498_09285).
alpha-D-Glucose 6-phosphate <=> D-Glucose 1-phosphate. D-Glucose 1-phosphate <=> alpha-D-Glucose 6-phosphate (R00959, EC 5.4.2.2). Catalysed by phosphoglucomutase: pgm (KY498_09270).
Starch <=> D-Glucose 1-phosphate. Starch + Orthophosphate <=> Amylose + D-Glucose 1-phosphate (R02111, EC 2.4.1.1). Catalysed by 4-alpha-glucanotransferase: malQ (KY498_11955).
D-Glucose 1-phosphate <=> D-Glucose 6-phosphate (R08639, EC 5.4.2.2). Catalysed by phosphoglucomutase: pgm.
D-Ribose 5-phosphate + D-Glyceraldehyde 3-phosphate + L-Glutamine <=> Pyridoxal phosphate. D-Ribose 5-phosphate + D-Glyceraldehyde 3-phosphate + L-Glutamine <=> Pyridoxal phosphate + L-Glutamate + 3 H2O + Orthophosphate (R10089, EC 4.3.3.6). Catalysed by pyridoxal 5'-phosphate synthase pdxS subunit: pdxS (KY498_01990).
2-Oxoadipate <=> Glutaryl-CoA. 2-Oxoadipate + CoA + NAD+ <=> Glutaryl-CoA + CO2 + NADH + H+ (R01933, EC 1.2.1.-). Catalysed by dihydrolipoyl dehydrogenase: lpdA.
Acetate <=> Acetyl adenylate. ATP + Acetate <=> Diphosphate + Acetyl adenylate (R00316, EC 6.2.1.1). Catalysed by acetyl-CoA synthetase: acs.
Acetyl adenylate <=> Acetyl-CoA. Acetyl adenylate + CoA <=> AMP + Acetyl-CoA (R00236, EC 6.2.1.1). Catalysed by acetyl-CoA synthetase: acs.
Pyruvate <=> Acetyl-CoA. Pyruvate + CoA + NAD+ <=> Acetyl-CoA + CO2 + NADH + H+ (R00209, EC 1.2.1.104). Catalysed by dihydrolipoyl dehydrogenase: lpdA.
Phosphoenolpyruvate <=> Pyruvate. Nucleoside triphosphate + Pyruvate <=> NDP + Phosphoenolpyruvate (R02320, EC 2.7.1.40). Catalysed by pyruvate kinase: pyk.
2-Oxoglutarate <=> Succinyl-CoA. 2-Oxoglutarate + CoA + NAD+ <=> Succinyl-CoA + CO2 + NADH + H+ (R08549, EC 1.2.1.105). Catalysed by dihydrolipoyl dehydrogenase: lpdA.
Itaconate <=> Itaconyl-CoA. ATP + Itaconate + CoA <=> ADP + Orthophosphate + Itaconyl-CoA (R02404, EC 6.2.1.5). Catalysed by succinyl-CoA synthetase alpha subunit: sucD; succinyl-CoA synthetase beta subunit: sucC.
GDP <=> GTP. GTP + Pyruvate <=> GDP + Phosphoenolpyruvate (R00430, EC 2.7.1.40). Catalysed by pyruvate kinase: pyk.
Guanine <=> GMP. GMP + Diphosphate <=> Guanine + 5-Phospho-alpha-D-ribose 1-diphosphate (R01229, EC 2.4.2.8). Catalysed by hypoxanthine phosphoribosyltransferase: hpt (KY498_13050).
Xanthine <=> Xanthosine 5'-phosphate. Xanthosine 5'-phosphate + Diphosphate <=> Xanthine + 5-Phospho-alpha-D-ribose 1-diphosphate (R02142, EC 2.4.2.8). Catalysed by hypoxanthine phosphoribosyltransferase: hpt.
Tetrahydrofolate <=> 10-Formyltetrahydrofolate. 10-Formyltetrahydrofolate + H2O <=> Formate + Tetrahydrofolate (R00944, EC 3.5.1.10). Catalysed by formyltetrahydrofolate deformylase: purU (KY498_10360).
dATP <=> dADP. dATP + Pyruvate <=> dADP + Phosphoenolpyruvate (R01138, EC 2.7.1.40). Catalysed by pyruvate kinase: pyk.
Hypoxanthine <=> Adenine. Adenine + H2O <=> Hypoxanthine + Ammonia (R01244, EC 3.5.4.2). Catalysed by adenine deaminase: add (KY498_11045).
IMP <=> Hypoxanthine. IMP + Diphosphate <=> Hypoxanthine + 5-Phospho-alpha-D-ribose 1-diphosphate (R01132, EC 2.4.2.8). Catalysed by hypoxanthine phosphoribosyltransferase: hpt.
dCTP <=> dUTP. dCTP + H2O <=> dUTP + Ammonia (R02325, EC 3.5.4.13). Catalysed by dCTP deaminase: dcd (KY498_10640).
dUDP <=> dUMP. ATP + dUMP <=> ADP + dUDP (R02098, EC 2.7.4.9). Catalysed by dTMP kinase: tmk.
Cadaverine <=> 5-Aminopentanal. Cadaverine + H2O + Oxygen <=> 5-Aminopentanal + Ammonia + Hydrogen peroxide (R06740, EC 1.4.3.21). Catalysed by primary-amine oxidase: KY498_07415.
alpha-D-Ribose 1-phosphate <=> D-Ribose 5-phosphate (R01057, EC 5.4.2.2). Catalysed by phosphoglucomutase: pgm.
Nicotinate D-ribonucleotide <=> Deamino-NAD+. Deamino-NAD+ + H2O <=> AMP + Nicotinate D-ribonucleotide (R03004, EC 3.6.1.22). Catalysed by NAD+ diphosphatase: nudC (KY498_04645).
dGDP <=> dGTP. dGTP + Pyruvate <=> dGDP + Phosphoenolpyruvate (R01858, EC 2.7.1.40). Catalysed by pyruvate kinase: pyk.
Maltose <=> D-Glucose. Amylose + n D-Glucose <=> n Maltose (R05196, EC 2.4.1.25). Catalysed by 4-alpha-glucanotransferase: malQ.
Tyramine <=> 4-Hydroxyphenylacetaldehyde. Tyramine + H2O + Oxygen <=> 4-Hydroxyphenylacetaldehyde + Ammonia + Hydrogen peroxide (R02382, EC 1.4.3.21). Catalysed by primary-amine oxidase: KY498_07415.
1,3-Diaminopropane <=> 3-Aminopropanal. 1,3-Diaminopropane + Oxygen + H2O <=> 3-Aminopropanal + Ammonia + Hydrogen peroxide (R03139, EC 1.4.3.21). Catalysed by primary-amine oxidase: KY498_07415.
Dopamine <=> 3,4-Dihydroxyphenylacetaldehyde. Dopamine + H2O + Oxygen <=> 3,4-Dihydroxyphenylacetaldehyde + Ammonia + Hydrogen peroxide (R04300, EC 1.4.3.21). Catalysed by primary-amine oxidase: KY498_07415.
Propanoate <=> Propanoyl-CoA. ATP + Propanoate + CoA <=> AMP + Diphosphate + Propanoyl-CoA (R00925, EC 6.2.1.1). Catalysed by acetyl-CoA synthetase: acs.
N-Methylputrescine <=> 1-Methylpyrrolinium. N-Methylputrescine + Oxygen + H+ <=> 1-Methylpyrrolinium + Hydrogen peroxide + Ammonia (R04027, EC 1.4.3.21). Catalysed by primary-amine oxidase: KY498_07415.
3,4-Dihydroxymandelaldehyde <=> 3,4-Dihydroxyphenylethyleneglycol. 3,4-Dihydroxyphenylethyleneglycol + NAD+ <=> 3,4-Dihydroxymandelaldehyde + NADH + H+ (R04880, EC 1.1.1.1). Catalysed by acetaldehyde dehydrogenase / alcohol dehydrogenase: adhE.
Ethanol <=> Acetaldehyde. Ethanol + NAD+ <=> Acetaldehyde + NADH + H+ (R00754, EC 1.1.1.1). Catalysed by acetaldehyde dehydrogenase / alcohol dehydrogenase: adhE.
Butanal <=> Butanoyl-CoA. Butanal + CoA + NAD+ <=> Butanoyl-CoA + NADH + H+ (R01172, EC 1.2.1.10). Catalysed by acetaldehyde dehydrogenase / alcohol dehydrogenase: adhE.
Nicotinamide D-ribonucleotide <=> NAD+. NAD+ + H2O <=> AMP + Nicotinamide D-ribonucleotide (R00103, EC 3.6.1.22). Catalysed by NAD+ diphosphatase: nudC.
Aminoacetone <=> Methylglyoxal. Aminoacetone + H2O + Oxygen <=> Methylglyoxal + Ammonia + Hydrogen peroxide (R02529, EC 1.4.3.21). Catalysed by primary-amine oxidase: KY498_07415.
Glutaminyl-tRNA <=> L-Glutamyl-tRNA(Gln). Glutaminyl-tRNA + L-Glutamate + Orthophosphate + ADP <=> L-Glutamyl-tRNA(Gln) + L-Glutamine + ATP + H2O (R03905, EC 6.3.5.7). Catalysed by aspartyl-tRNA(Asn)/glutamyl-tRNA(Gln) amidotransferase subunit B: gatB (KY498_03085).
trans-3-Chloroallyl aldehyde <=> trans-3-Chloro-2-propene-1-ol. trans-3-Chloro-2-propene-1-ol + NAD+ <=> trans-3-Chloroallyl aldehyde + NADH + H+ (R05233, EC 1.1.1.1). Catalysed by acetaldehyde dehydrogenase / alcohol dehydrogenase: adhE.
cis-3-Chloroallyl aldehyde <=> cis-3-Chloro-2-propene-1-ol. cis-3-Chloro-2-propene-1-ol + NAD+ <=> cis-3-Chloroallyl aldehyde + NADH + H+ (R05234, EC 1.1.1.1). Catalysed by acetaldehyde dehydrogenase / alcohol dehydrogenase: adhE.

[Other genes on the map]
atpA (KY498_16080): F-type H+/Na+-transporting ATPase subunit alpha [K02111; EC 7.1.2.2, 7.2.2.1]
atpD (KY498_16090): F-type H+/Na+-transporting ATPase subunit beta [K02112; EC 7.1.2.2, 7.2.2.1]

[Modules complete in this genome]
Isoleucine biosynthesis, threonine => 2-oxobutanoate => isoleucine (M00570)
F-type ATPase, prokaryotes and chloroplasts (M00157)
UDP-GlcNAc biosynthesis, prokaryotes, Fru-6P => UDP-GlcNAc (M00909)
UDP-MurNAc biosynthesis, Fru-6P => UDP-MurNAc (M00995)
Ornithine-ammonia cycle (M00978)
UDP-Galf biosynthesis, UDP-Glc => UDP-Galf (M01004)
